Organism: Alcaligenes faecalis
Category: Metabolite Pathway / Metabolic
Propagated by homology from SMP0653534

Summary:
The metabolism of 1-Acyl-sn-glycero-3-phosphoethanolamine compounds represents a tightly coordinated sequence of biosynthetic and degradative processes that connect lipid metabolism with central carbon pathways such as glycolysis. The pathway typically begins with the formation of glycerol 3-phosphate, generated through the NADPH-dependent reduction of dihydroxyacetone phosphate (DHAP) by glycerol-3-phosphate dehydrogenase, linking the lipid pathway to glycolytic intermediates. This glycerol 3-phosphate then serves as a foundational scaffold for phospholipid biosynthesis. In the first acylation step, glycerol-3-phosphate acyltransferase transfers an acyl group from a corresponding acyl-CoA (such as lauroyl-, myristoyl-, or palmitoyl-CoA) to the sn-1 position, producing a lysophosphatidic acid (LysoPA) species. A second acyl chain, typically unsaturated, is added at the sn-2 position by 1-acylglycerol-3-phosphate O-acyltransferase, forming a fully acylated phosphatidic acid (PA). This PA is then activated by CDP-diglyceride synthetase using cytidine triphosphate (CTP) to yield CDP-diacylglycerol (CDP-DG), a key intermediate in the biosynthesis of phospholipids. Through the action of phosphatidylserine synthase, L-serine is incorporated to form phosphatidylserine (PS), which is subsequently decarboxylated by phosphatidylserine decarboxylase to produce phosphatidylethanolamine (PE). This PE can then undergo N-acylation of its ethanolamine headgroup, catalyzed by phospholipase A1, which transfers an additional acyl group (often saturated) from an acyl-CoA to form 1-Acyl-sn-glycero-3-phosphoethanolamine (N-acyl-PE). At this point, the N-acyl-PE molecule may function as a membrane-associated signaling or structural lipid. However, it can also be routed back into central metabolism. Glycerophosphoryl diester phosphodiesterase hydrolyzes the compound to yield 1-acyl-sn-glycerol 3-phosphate, ethanolamine, and a proton. The liberated ethanolamine is further catabolized by ethanolamine ammonia-lyase, which converts it into acetaldehyde and ammonia. Acetaldehyde is then oxidized by acetaldehyde dehydrogenase in the presence of NAD⁺ and Coenzyme A to form acetyl-CoA, a core metabolic intermediate that feeds directly into the TCA cycle or glycolysis via the acetyl-CoA.

Pathway: 2-Acyl-sn-glycero-3-phosphoglycerol (N-C14:1) metabolism (SMP0695001)